iErom (maureencarey/paradigm): Valine, leucine, and isoleucine metabolism
Organism: an organism or community that the file does not name
4 reactions.
The model file names no subsystems; reactions are grouped by the subsystem or pathway that their identifiers have in BiGG, VMH, KEGG or MetaCyc, so a group may be only a fragment of its pathway.

1. Dihydroxy-acid dehydratase (2,3-dihydroxy-3-methylbutanoate) (DHAD1), EC 4.2.1.9
   (R)-2,3-Dihydroxy-3-methylbutanoate -> 3-Methyl-2-oxobutanoate + H2O  (cytoplasm)

2. 3-Methyl-2-oxobutanoate:lipoamide oxidoreductase(decarboxylating and acceptor-2-methylpropanoylating) (3M2OBLOXRD), EC 1.2.4.4
   3-Methyl-2-oxobutanoate + H+ + Lipoamide -> S-(2-Methylpropanoyl)-dihydrolipoamide + CO2  (cytoplasm)

3. Valine-pyruvate aminotransferase (VPAMTr), EC 2.6.1.66
   3-Methyl-2-oxobutanoate + L-Alanine -> Pyruvate + L-Valine  (cytoplasm)

4. Acetolactate synthase (ACLS), EC 2.2.1.6
   H+ + 2 Pyruvate -> (S)-2-Acetolactate + CO2  (cytoplasm)